ATP-driven transport in an organism or community that the file does not name
Subsystem of 946_or_mb1_mdr_rdr_dp_mb2_lib_bz_fix (JorgeAEP/JorgeEspejel_MasterThesis), a genome-scale metabolic model of an organism or community that the file does not name. It holds 11 reactions and 20 genes.
The model file names no subsystems; reactions are grouped by the subsystem or pathway that their identifiers have in BiGG, VMH, KEGG or MetaCyc, so a group may be only a fragment of its pathway.

1. L-arginine transport via ABC system, EC 3.6.3.21
   L-Arginine [extracellular space] + ATP [cytosol] + H2O [cytosol] => ADP [cytosol] + L-Arginine [cytosol] + H+ [cytosol] + Phosphate [cytosol]
   Genes: DJGOON_00361 or DJGOON_01950 or DJGOON_05842 or (DJGOON_01614 and DJGOON_04580) or (DJGOON_00359 and DJGOON_00361 and DJGOON_01730)
   Rhea 29879, 29880; MetaNetX MNXR95952

2. L-asparagine transport via ABC system
   L-Asparagine [extracellular space] + ATP [cytosol] + H2O [cytosol] => ADP [cytosol] + L-Asparagine [cytosol] + H+ [cytosol] + Phosphate [cytosol]
   Genes: DJGOON_00361 or DJGOON_01950 or DJGOON_05842
   MetaNetX MNXR96065

3. Glycine transport via ABC system
   ATP [cytosol] + Glycine [extracellular space] + H2O [cytosol] => ADP [cytosol] + Glycine [cytosol] + H+ [cytosol] + Phosphate [cytosol]
   Genes: DJGOON_00361 or DJGOON_01950 or DJGOON_05842
   MetaNetX MNXR100367

4. L-lysine transport via ABC system, EC 3.6.3.21
   ATP [cytosol] + H2O [cytosol] + L-Lysine [extracellular space] => ADP [cytosol] + H+ [cytosol] + L-Lysine [cytosol] + Phosphate [cytosol]
   Genes: DJGOON_00361 or DJGOON_01950 or DJGOON_05465 or DJGOON_05842
   Rhea 29887, 29888; MetaNetX MNXR101265

5. NAabc
   ATP [cytosol] + H2O [cytosol] + Sodium [extracellular space] => ADP [cytosol] + H+ [cytosol] + Sodium [cytosol] + Phosphate [cytosol]
   Genes: DJGOON_03444

6. NO3abc
   ATP [cytosol] + H2O [cytosol] + Nitrate [extracellular space] => ADP [cytosol] + H+ [cytosol] + Nitrate [cytosol] + Phosphate [cytosol]
   Genes: DJGOON_02076 or DJGOON_05660 or (DJGOON_03641 and DJGOON_03642) or (DJGOON_03680 and DJGOON_04122)

7. PHEabc
   ATP [cytosol] + H2O [cytosol] + L-Phenylalanine [extracellular space] => ADP [cytosol] + H+ [cytosol] + L-Phenylalanine [cytosol] + Phosphate [cytosol]
   Genes: DJGOON_00361 or DJGOON_01950 or DJGOON_05842

8. L-serine transport via ABC system
   ATP [cytosol] + H2O [cytosol] + L-Serine [extracellular space] => ADP [cytosol] + H+ [cytosol] + Phosphate [cytosol] + L-Serine [cytosol]
   Genes: DJGOON_00361 or DJGOON_01950 or DJGOON_05842
   MetaNetX MNXR104351

9. L-threonine transport via ABC system
   ATP [cytosol] + H2O [cytosol] + L-Threonine [extracellular space] => ADP [cytosol] + H+ [cytosol] + Phosphate [cytosol] + L-Threonine [cytosol]
   Genes: DJGOON_00361 or DJGOON_01950 or DJGOON_05842 or (DJGOON_01424 and DJGOON_01971 and DJGOON_02989 and DJGOON_02991 and DJGOON_03874)
   MetaNetX MNXR104849

10. TRPabc
   ATP [cytosol] + H2O [cytosol] + L-Tryptophan [extracellular space] => ADP [cytosol] + H+ [cytosol] + Phosphate [cytosol] + L-Tryptophan [cytosol]
   Genes: DJGOON_00361 or DJGOON_01950 or DJGOON_05842

11. TYRabc
   ATP [cytosol] + H2O [cytosol] + L-Tyrosine [extracellular space] => ADP [cytosol] + H+ [cytosol] + Phosphate [cytosol] + L-Tyrosine [cytosol]
   Genes: DJGOON_00361 or DJGOON_01950 or DJGOON_05842

Genes: DJGOON_00361, DJGOON_01950, DJGOON_05842, DJGOON_01614, DJGOON_04580, DJGOON_00359, DJGOON_01730, DJGOON_05465, DJGOON_03444, DJGOON_02076, DJGOON_05660, DJGOON_03641, DJGOON_03642, DJGOON_03680, DJGOON_04122, DJGOON_01424, DJGOON_01971, DJGOON_02989, DJGOON_02991, DJGOON_03874